Pathway: Ribosome - Enterobacter sp. AN-K1
KEGG pathway enk03010
Organism: Enterobacter sp. AN-K1 (Prokaryotes > Bacteria > Enterobacteria > Enterobacter)
The steps and any description are KEGG's general ones. This genome's genes are matched to them by orthology.
Class: Genetic Information Processing > Translation

## Genes
* rplA (LOC22_12075): large subunit ribosomal protein L1 [K02863]
* rplJ (LOC22_12080): large subunit ribosomal protein L10 [K02864]
* rplK (LOC22_12070): large subunit ribosomal protein L11 [K02867]
* rplM (LOC22_08270): large subunit ribosomal protein L13 [K02871]
* rplN (LOC22_08655): large subunit ribosomal protein L14 [K02874]
* rplO (LOC22_08610): large subunit ribosomal protein L15 [K02876]
* rplP (LOC22_08670): large subunit ribosomal protein L16 [K02878]
* rplQ (LOC22_08575): large subunit ribosomal protein L17 [K02879]
* rplR (LOC22_08625): large subunit ribosomal protein L18 [K02881]
* rplS (LOC22_05325): large subunit ribosomal protein L19 [K02884]
* rplB (LOC22_08690): large subunit ribosomal protein L2 [K02886]
* rplT (LOC22_19575): large subunit ribosomal protein L20 [K02887]
* rplU (LOC22_08030): large subunit ribosomal protein L21 [K02888]
* rplV (LOC22_08680): large subunit ribosomal protein L22 [K02890]
* rplW (LOC22_08695): large subunit ribosomal protein L23 [K02892]
* rplX (LOC22_08650): large subunit ribosomal protein L24 [K02895]
* rplY (LOC22_03195): large subunit ribosomal protein L25 [K02897]
* rpmA (LOC22_08025): large subunit ribosomal protein L27 [K02899]
* rpmB (LOC22_11475): large subunit ribosomal protein L28 [K02902]
* rpmC (LOC22_08665): large subunit ribosomal protein L29 [K02904]
* rplC (LOC22_08705): large subunit ribosomal protein L3 [K02906]
* rpmD (LOC22_08615): large subunit ribosomal protein L30 [K02907]
* rpmF (LOC22_18960): large subunit ribosomal protein L32 [K02911]
* rpmG (LOC22_11480): large subunit ribosomal protein L33 [K02913]
* rpmH (LOC22_10775): large subunit ribosomal protein L34 [K02914]
* rpmI (LOC22_19570): large subunit ribosomal protein L35 [K02916]
* rpmJ (LOC22_08600): large subunit ribosomal protein L36 [K02919]
* ykgO (LOC22_15950): large subunit ribosomal protein L36 [K02919]
* rplD (LOC22_08700): large subunit ribosomal protein L4 [K02926]
* rplE (LOC22_08645): large subunit ribosomal protein L5 [K02931]
* rplF (LOC22_08630): large subunit ribosomal protein L6 [K02933]
* rplL (LOC22_12085): large subunit ribosomal protein L7/L12 [K02935]
* rplI (LOC22_13055): large subunit ribosomal protein L9 [K02939]
* rpsA (LOC22_18220): small subunit ribosomal protein S1 [K02945]
* rpsJ (LOC22_08710): small subunit ribosomal protein S10 [K02946]
* rpsK (LOC22_08590): small subunit ribosomal protein S11 [K02948]
* rpsL (LOC22_08745): small subunit ribosomal protein S12 [K02950]
* rpsM (LOC22_08595): small subunit ribosomal protein S13 [K02952]
* rpsN (LOC22_08640): small subunit ribosomal protein S14 [K02954]
* rpsO (LOC22_07920): small subunit ribosomal protein S15 [K02956]
* rpsP (LOC22_05340): small subunit ribosomal protein S16 [K02959]
* rpsQ (LOC22_08660): small subunit ribosomal protein S17 [K02961]
* rpsR (LOC22_13050): small subunit ribosomal protein S18 [K02963]
* rpsS (LOC22_08685): small subunit ribosomal protein S19 [K02965]
* rpsB (LOC22_14880): small subunit ribosomal protein S2 [K02967]
* rpsT (LOC22_14155): small subunit ribosomal protein S20 [K02968]
* rpsU (LOC22_07445): small subunit ribosomal protein S21 [K02970]
* rpsC (LOC22_08675): small subunit ribosomal protein S3 [K02982]
* rpsD (LOC22_08585): small subunit ribosomal protein S4 [K02986]
* rpsE (LOC22_08620): small subunit ribosomal protein S5 [K02988]
* rpsF (LOC22_13040): small subunit ribosomal protein S6 [K02990]
* rpsG (LOC22_08740): small subunit ribosomal protein S7 [K02992]
* rpsH (LOC22_08635): small subunit ribosomal protein S8 [K02994]
* rpsI (LOC22_08265): small subunit ribosomal protein S9 [K02996]
